One subsystem of Enterobacter_3 (cgj-tang/MAMBO_MCMC_run), a genome-scale metabolic model of Enterobacter sp. 638: 11 reactions and 14 genes.
The model file names no subsystems; reactions are grouped by the subsystem or pathway that their identifiers have in BiGG, VMH, KEGG or MetaCyc, so a group may be only a fragment of its pathway.

1. (S)-malate:NAD+ oxidoreductase, EC 1.1.1.299, 1.1.1.37
   NAD + L-Malate <-> NADH + Oxaloacetate + H+  (cytosol_0)
   Genes: (fig|399742.10.peg.3831) or (fig|399742.10.peg.3831)

2. acetyl CoA oxaloacetate C acetyltransferase thioester hydrolysing, EC 2.3.3.1, 2.3.3.16, 2.3.3.3
   H2O + Acetyl-CoA + Oxaloacetate -> CoA + H+ + Citrate  (cytosol_0)
   Genes: (fig|399742.10.peg.1357) or ((fig|399742.10.peg.751) or (fig|399742.10.peg.3320))

3. citrate hydro lyase cis aconitate forming, EC 4.2.1.3, 4.2.1.4
   Citrate <-> H2O + cis-Aconitate  (cytosol_0)
   Genes: (fig|399742.10.peg.797) or ((fig|399742.10.peg.2345) and ((fig|399742.10.peg.797) or (fig|399742.10.peg.2345)))

4. isocitrate hydro lyase cis aconitate forming, EC 4.2.1.3
   Isocitrate <-> H2O + cis-Aconitate  (cytosol_0)
   Genes: (fig|399742.10.peg.797) or (((fig|399742.10.peg.797) or (fig|399742.10.peg.2345)) and (fig|399742.10.peg.2345))

5. Succinate:CoA ligase (ADP-forming), EC 6.2.1.5
   ATP + CoA + Succinate <-> ADP + Phosphate + Succinyl-CoA  (cytosol_0)
   Genes: (fig|399742.10.peg.1364) and (fig|399742.10.peg.1365)

6. succinyl-CoA:enzyme N6-(dihydrolipoyl)lysine S-succinyltransferase, EC 2.3.1.61
   Succinyl-CoA + Dihydrolipoamide <-> CoA + S-Succinyldihydrolipoamide  (cytosol_0)
   Genes: fig|399742.10.peg.1363

7. 3-Carboxy-1-hydroxypropyl-ThPP:lipoamde, EC 1.2.4.2
   Lipoamide + 3-Carboxy-1-hydroxypropyl-ThPP <-> TPP + S-Succinyldihydrolipoamide  (cytosol_0)
   Genes: fig|399742.10.peg.1362

8. 2-Oxoglutarate:Thiamin diphosphate 2-oxidoreductase(decarboxylating, EC 1.2.4.2
   2-Oxoglutarate + TPP + H+ -> CO2 + 3-Carboxy-1-hydroxypropyl-ThPP  (cytosol_0)
   Genes: fig|399742.10.peg.1362

9. S malate hydro lyase fumarate forming, EC 4.2.1.2
   L-Malate <-> H2O + Fumarate  (cytosol_0)
   Genes: (fig|399742.10.peg.1979) or (fig|399742.10.peg.2710) or (fig|399742.10.peg.1980)

10. Isocitrate:NADP+ oxidoreductase (decarboxylating), EC 1.1.1.42
   NADP + Isocitrate <-> NADPH + H+ + Oxalosuccinate  (cytosol_0)
   Genes: fig|399742.10.peg.1790

11. oxalosuccinate carboxy lyase 2 oxoglutarate forming, EC 1.1.1.42, 4.1.1.-
   H+ + Oxalosuccinate -> CO2 + 2-Oxoglutarate  (cytosol_0)
   Genes: fig|399742.10.peg.1790

Genes: fig|399742.10.peg.1790, fig|399742.10.peg.1362, fig|399742.10.peg.1363, fig|399742.10.peg.3831, fig|399742.10.peg.1364, fig|399742.10.peg.1365, fig|399742.10.peg.1979, fig|399742.10.peg.2710, fig|399742.10.peg.1980, fig|399742.10.peg.797, fig|399742.10.peg.2345, fig|399742.10.peg.1357, fig|399742.10.peg.751, fig|399742.10.peg.3320

Subsystem: Citrate cycle (TCA cycle)